Pathway: Terpenoid backbone biosynthesis - Helicobacter pylori SouthAfrica20
KEGG pathway hpys00900
Organism: Helicobacter pylori SouthAfrica20 (Prokaryotes > Bacteria > Campylobacterota > Helicobacter)
Derived from the reference map by orthology, which does not show that the pathway is active here.
Class: Metabolism > Metabolism of terpenoids and polyketides

Terpenoids, also known as isoprenoids, are a large class of natural products consisting of isoprene (C5) units. There are two biosynthetic pathways, the mevalonate pathway and the non-mevalonate pathway or the MEP/DOXP pathway, for the terpenoid building blocks: isopentenyl diphosphate (IPP) and dimethylallyl diphosphate (DMAPP). The action of prenyltransferases then generates higher-order building blocks: geranyl diphosphate (GPP), farsenyl diphosphate (FPP), and geranylgeranyl diphosphate (GGPP), which are the precursors of monoterpenoids (C10), sesquiterpenoids (C15), and diterpenoids (C20), respectively. Condensation of these building blocks gives rise to the precursors of sterols (C30) and carotenoids (C40). The MEP/DOXP pathway is absent in higher animals and fungi, but in green plants the MEP/DOXP and mevalonate pathways co-exist in separate cellular compartments. The MEP/DOXP pathway, operating in the plastids, is responsible for the formation of essential oil monoterpenes and linalyl acetate, some sesquiterpenes, diterpenes, and carotenoids and phytol. The mevalonate pathway, operating in the cytosol, gives rise to triterpenes, sterols, and most sesquiterpenes.

C5 isoprenoid biosynthesis, non-mevalonate pathway (module M00096, partly present)
1. D-Glyceraldehyde 3-phosphate + Pyruvate <=> 1-Deoxy-D-xylulose 5-phosphate. Pyruvate + D-Glyceraldehyde 3-phosphate <=> 1-Deoxy-D-xylulose 5-phosphate + CO2 (R05636, EC 2.2.1.7). Catalysed by 1-deoxy-D-xylulose-5-phosphate synthase: dxs (HPSA20_0384).
2. 1-Deoxy-D-xylulose 5-phosphate => 2-C-Methyl-D-erythritol 4-phosphate. 2-C-Methyl-D-erythritol 4-phosphate + NADP+ <=> 1-Deoxy-D-xylulose 5-phosphate + NADPH + H+ (R05688, EC 1.1.1.267). Catalysed by 1-deoxy-D-xylulose-5-phosphate reductoisomerase: dxr (HPSA20_0238).
3. 2-C-Methyl-D-erythritol 4-phosphate => 4-(Cytidine 5'-diphospho)-2-C-methyl-D-erythritol. 2-C-Methyl-D-erythritol 4-phosphate + CTP <=> 4-(Cytidine 5'-diphospho)-2-C-methyl-D-erythritol + Diphosphate (R05633, EC 2.7.7.60). Catalysed by 2-C-methyl-D-erythritol 4-phosphate cytidylyltransferase / 2-C-methyl-D-erythritol 2,4-cyclodiphosphate synthase: ispF (HPSA20_0474).
4. 4-(Cytidine 5'-diphospho)-2-C-methyl-D-erythritol => 2-Phospho-4-(cytidine 5'-diphospho)-2-C-methyl-D-erythritol. 4-(Cytidine 5'-diphospho)-2-C-methyl-D-erythritol + ATP <=> 2-Phospho-4-(cytidine 5'-diphospho)-2-C-methyl-D-erythritol + ADP (R05634, EC 2.7.1.148). Catalysed by 4-diphosphocytidyl-2-C-methyl-D-erythritol kinase: ispE (HPSA20_1499).
5. 2-Phospho-4-(cytidine 5'-diphospho)-2-C-methyl-D-erythritol => 2-C-Methyl-D-erythritol 2,4-cyclodiphosphate. 2-Phospho-4-(cytidine 5'-diphospho)-2-C-methyl-D-erythritol <=> 2-C-Methyl-D-erythritol 2,4-cyclodiphosphate + CMP (R05637, EC 4.6.1.12). Catalysed by 2-C-methyl-D-erythritol 4-phosphate cytidylyltransferase / 2-C-methyl-D-erythritol 2,4-cyclodiphosphate synthase: ispF.
6. 2-C-Methyl-D-erythritol 2,4-cyclodiphosphate => 1-Hydroxy-2-methyl-2-butenyl 4-diphosphate. 2-C-Methyl-D-erythritol 2,4-cyclodiphosphate + 2 Reduced ferredoxin <=> 1-Hydroxy-2-methyl-2-butenyl 4-diphosphate + H2O + 2 Oxidized ferredoxin (R08689, EC 1.17.7.1). Catalysed by (E)-4-hydroxy-3-methylbut-2-enyl-diphosphate synthase: ispG (HPSA20_0651). Alternatively: 1-Hydroxy-2-methyl-2-butenyl 4-diphosphate + H2O + Oxidized flavodoxin <=> 2-C-Methyl-D-erythritol 2,4-cyclodiphosphate + Reduced flavodoxin (R10859, EC 1.17.7.3). Catalysed by (E)-4-hydroxy-3-methylbut-2-enyl-diphosphate synthase: ispG.
7. 1-Hydroxy-2-methyl-2-butenyl 4-diphosphate => Isopentenyl diphosphate. 1-Hydroxy-2-methyl-2-butenyl 4-diphosphate + 2 Reduced ferredoxin + 2 H+ <=> Isopentenyl diphosphate + 2 Oxidized ferredoxin + H2O (R05884, EC 1.17.7.4). Catalysed by 4-hydroxy-3-methylbut-2-en-1-yl diphosphate reductase: ispH (HPSA20_1085).
8. Isopentenyl diphosphate <=> Dimethylallyl diphosphate. Reaction R01123. No gene is listed for this step.

C10-C20 isoprenoid biosynthesis, bacteria (module M00364, partly present)
1. Dimethylallyl diphosphate + Isopentenyl diphosphate => Geranyl diphosphate. Dimethylallyl diphosphate + Isopentenyl diphosphate <=> Diphosphate + Geranyl diphosphate (R01658, EC 2.5.1.1). Catalysed by farnesyl diphosphate synthase: HPSA20_0985.
2. Geranyl diphosphate + Isopentenyl diphosphate => trans,trans-Farnesyl diphosphate. Geranyl diphosphate + Isopentenyl diphosphate <=> Diphosphate + trans,trans-Farnesyl diphosphate (R02003, EC 2.5.1.10). Catalysed by farnesyl diphosphate synthase: HPSA20_0985.
3. trans,trans-Farnesyl diphosphate + Isopentenyl diphosphate => Geranylgeranyl diphosphate. Reaction R02061. No gene is listed for this step.

Further reactions
  Acetyl-CoA <=> Acetoacetyl-CoA. 2 Acetyl-CoA <=> CoA + Acetoacetyl-CoA (R00238, EC 2.3.1.9). Catalysed by acetyl-CoA C-acetyltransferase: HPSA20_0721.
  trans-Anhydromevalonate 5-phosphate => Isopentenyl phosphate. trans-Anhydromevalonate 5-phosphate <=> Isopentenyl phosphate + CO2 (R12895, EC 4.1.1.126). Catalysed by flavin prenyltransferase: HPSA20_1540.
  1-Hydroxy-2-methyl-2-butenyl 4-diphosphate => Dimethylallyl diphosphate. Dimethylallyl diphosphate + 2 Oxidized ferredoxin + H2O <=> 1-Hydroxy-2-methyl-2-butenyl 4-diphosphate + 2 Reduced ferredoxin + 2 H+ (R08210, EC 1.17.7.4). Catalysed by 4-hydroxy-3-methylbut-2-en-1-yl diphosphate reductase: ispH.
  trans,trans-Farnesyl diphosphate => di-trans,poly-cis-Undecaprenyl diphosphate. trans,trans-Farnesyl diphosphate + 8 Isopentenyl diphosphate <=> di-trans,poly-cis-Undecaprenyl diphosphate + 8 Diphosphate (R06447, EC 2.5.1.31). Catalysed by undecaprenyl diphosphate synthase: uppS (HPSA20_1315).
  trans,trans-Farnesyl diphosphate => all-trans-Octaprenyl diphosphate. trans,trans-Farnesyl diphosphate + 5 Isopentenyl diphosphate <=> all-trans-Octaprenyl diphosphate + 5 Diphosphate (R09248, EC 2.5.1.90). Catalysed by octaprenyl-diphosphate synthase: HPSA20_0267.

Compounds on the reference map, across all species
Pyruvate; Acetyl-CoA; D-Glyceraldehyde 3-phosphate; Isopentenyl diphosphate; Dimethylallyl diphosphate; Acetoacetyl-CoA; Geranyl diphosphate; Geranylgeranyl diphosphate; (S)-3-Hydroxy-3-methylglutaryl-CoA; (R)-Mevalonate; trans,trans-Farnesyl diphosphate; (R)-5-Phosphomevalonate; (2E,6E)-Farnesol; (R)-5-Diphosphomevalonate; all-trans-Hexaprenyl diphosphate; cis-1,4-Polyisoprene; 2-trans,6-trans-Farnesal; all-trans-Nonaprenyl diphosphate; all-trans-Octaprenyl diphosphate; all-trans-Heptaprenyl diphosphate; Protein C-terminal S-farnesyl-L-cysteine; di-trans,poly-cis-Undecaprenyl diphosphate; Protein C-terminal S-farnesyl-L-cysteine methyl ester; Phytyl diphosphate; ditrans,polycis-Polyprenyl diphosphate; Polyprenol; 2-C-Methyl-D-erythritol 4-phosphate; 4-(Cytidine 5'-diphospho)-2-C-methyl-D-erythritol; 2-Phospho-4-(cytidine 5'-diphospho)-2-C-methyl-D-erythritol; 1-Deoxy-D-xylulose 5-phosphate; 2-C-Methyl-D-erythritol 2,4-cyclodiphosphate; 1-Hydroxy-2-methyl-2-butenyl 4-diphosphate; Isoprene; 2-cis,6-trans-Farnesyl diphosphate; all-trans-Decaprenyl diphosphate; trans,octacis-Decaprenyl diphosphate; Farnesylcysteine; 2-cis,6-cis-Farnesyl diphosphate; tritrans,heptacis-Undecaprenyl diphosphate; trans,polycis-Polyprenyl diphosphate; S-Farnesyl protein; trans,trans-Farnesyl phosphate; Isopentenyl phosphate; (R)-Mevalonate 3-phosphate; (R)-Mevalonate 3,5-bisphosphate; trans-Anhydromevalonate 5-phosphate

Related pathways
  Glycolysis / Gluconeogenesis; Ubiquinone and other terpenoid-quinone biosynthesis; Cysteine and methionine metabolism
